Cardiolipin Biosynthesis CL(14:0/i-14:0/19:0/i-19:0) (PW204751)

Organism: Homo sapiens
Category: Metabolic

Summary
Cardiolipin (CL) is an important component of the inner mitochondrial membrane where it constitutes about 20% of the total lipid composition. It is essential for the optimal function of numerous enzymes that are involved in mitochondrial energy metabolism (Wikipedia). Cardiolipin biosynthesis occurs mainly in the mitochondria, but there also exists an alternative synthesis route for CDP-diacylglycerol that takes place in the endoplasmic reticulum. This second route may supplement this pathway. All membrane-localized enzymes are coloured dark green in the image. First, dihydroxyacetone phosphate (or glycerone phosphate) from glycolysis is used by the cytosolic enzyme glycerol-3-phosphate dehydrogenase [NAD(+)] to synthesize sn-glycerol 3-phosphate. Second, the mitochondrial outer membrane enzyme glycerol-3-phosphate acyltransferase esterifies an acyl-group to the sn-1 position of sn-glycerol 3-phosphate to form 1-acyl-sn-glycerol 3-phosphate (lysophosphatidic acid or LPA). Third, the enzyme 1-acyl-sn-glycerol-3-phosphate acyltransferase converts LPA into phosphatidic acid (PA or 1,2-diacyl-sn-glycerol 3-phosphate) by esterifying an acyl-group to the sn-2 position of the glycerol backbone. PA is then transferred to the inner mitochondrial membrane to continue cardiolipin synthesis. Fourth, magnesium-dependent phosphatidate cytidylyltransferase catalyzes the conversion of PA into CDP-diacylglycerol. Fifth, CDP-diacylglycerol--glycerol-3-phosphate 3-phosphatidyltransferase synthesizes phosphatidylglycerophosphate (PGP). Sixth, phosphatidylglycerophosphatase and protein-tyrosine phosphatase dephosphorylates PGP to form phosphatidylglycerol (PG). Last, cardiolipin synthase catalyzes the synthesis of cardiolipin by transferring a phosphatidyl group from a second CDP-diacylglycerol to PG. It requires a divalent metal cation cofactor.

References
PMID 16678169, PMID 21173190, PMID 22409430, PMID 16460752